One subsystem of AGORA 1.03 Lactobacillus reuteri MM2-3, a genome-scale metabolic model of Lactobacillus reuteri MM2-3: 3 reactions and 1 gene.

- H2O + 1D-myo-inositol 1-phosphate(2-) → myo-inositol + phosphate in the cytosol. Myo-Inositol 1-Phosphatase (EC 3.1.3.25), encoded by 585517.3.peg.1280.
- H2O + 1D-myo-inositol 3-phosphate(2-) → myo-inositol + phosphate in the cytosol. Myo-Inositol 3-Phosphatase (EC 3.1.3.25), encoded by 585517.3.peg.1280.
- H2O + 1D-myo-inositol 4-phosphate(2-) → myo-inositol + phosphate in the cytosol. Myo-Inositol 4-Phosphatase (EC 3.1.3.25), encoded by 585517.3.peg.1280.

Subsystem: Inositol phosphate metabolism